superpathway of chorismate metabolism in an organism or community that the file does not name
Subsystem of 24_shewanella_putrefaciens_gca_003315425 (hariszaf/metabolic_toy_model), a genome-scale metabolic model of an organism or community that the file does not name. It holds 5 reactions and 4 genes.
The model file names no subsystems; reactions are grouped by the subsystem or pathway that their identifiers have in BiGG, VMH, KEGG or MetaCyc, so a group may be only a fragment of its pathway.

reaction | equation | compartment | EC | gene rule | PMID
1,4-dihydroxy-2-naphthoate octaprenyltransferase | 1-4-Dihydroxy-2-naphthoate + Farnesylfarnesylgeraniol → CO2 + PPi + 2-Demethylmenaquinol 8 | cytosol | 2.5.1.74 | ENSB:8LkX8Nfl0sDz0bI | -
S-adenosylmethione:2-demthylmenaquinole methyltransferase (menaquinone 8) | S-Adenosyl-L-methionine + 2-Demethylmenaquinol 8 ⇌ S-Adenosyl-homocysteine + H+ + Menaquinol 8 | cytosol | 2.1.1.163 | ENSB:UqFyxdCbHzTEu5U | -
5-demethylubiquinone-8 methyltransferase | S-Adenosyl-L-methionine + 2-Octaprenyl-3-methyl-5-hydroxy-6-methoxy-1,4-benzoquinol ⇌ S-Adenosyl-homocysteine + H+ + Ubiquinol-8 | cytosol | 2.1.1.64 | ENSB:Ou-SrIQa_68968k | -
2-Octaprenyl-6-methoxy-benzoquinol methylase | S-Adenosyl-L-methionine + 2-Octaprenyl-6-methoxy-1,4-benzoquinol ⇌ S-Adenosyl-homocysteine + H+ + 2-Octaprenyl3-methyl-6-methoxy- 1,4-benzoquinol | cytosol | 2.1.1.201 | ENSB:UqFyxdCbHzTEu5U | -
GTP 7,8-8,9-dihydrolase | H2O + GTP → Formate + H+ + 7,8-Dihydroneopterin 3'-triphosphate | cytosol | 3.5.4.16 | ENSB:sh9gxO-5Ez36Ym- | -

Genes: ENSB:8LkX8Nfl0sDz0bI, ENSB:Ou-SrIQa_68968k, ENSB:sh9gxO-5Ez36Ym-, ENSB:UqFyxdCbHzTEu5U